# Cardiolipin Biosynthesis CL(18:1(9Z)/22:6(4Z,7Z,10Z,13Z,16Z,19Z)/16:1(9Z)/18:1(9Z)) (SMP0216270)

Organism: Homo sapiens
Category: Metabolic

## Description
Cardiolipin (CL) is an important component of the inner mitochondrial membrane where it constitutes about 20% of the total lipid composition. It is essential for the optimal function of numerous enzymes that are involved in mitochondrial energy metabolism (Wikipedia). Cardiolipin biosynthesis occurs mainly in the mitochondria, but there also exists an alternative synthesis route for CDP-diacylglycerol that takes place in the endoplasmic reticulum. This second route may supplement this pathway. All membrane-localized enzymes are coloured dark green in the image. First, dihydroxyacetone phosphate (or glycerone phosphate) from glycolysis is used by the cytosolic enzyme glycerol-3-phosphate dehydrogenase [NAD(+)] to synthesize sn-glycerol 3-phosphate. Second, the mitochondrial outer membrane enzyme glycerol-3-phosphate acyltransferase esterifies an acyl-group to the sn-1 position of sn-glycerol 3-phosphate to form 1-acyl-sn-glycerol 3-phosphate (lysophosphatidic acid or LPA). Third, the enzyme 1-acyl-sn-glycerol-3-phosphate acyltransferase converts LPA into phosphatidic acid (PA or 1,2-diacyl-sn-glycerol 3-phosphate) by esterifying an acyl-group to the sn-2 position of the glycerol backbone. PA is then transferred to the inner mitochondrial membrane to continue cardiolipin synthesis. Fourth, magnesium-dependent phosphatidate cytidylyltransferase catalyzes the conversion of PA into CDP-diacylglycerol. Fifth, CDP-diacylglycerol--glycerol-3-phosphate 3-phosphatidyltransferase synthesizes phosphatidylglycerophosphate (PGP). Sixth, phosphatidylglycerophosphatase and protein-tyrosine phosphatase dephosphorylates PGP to form phosphatidylglycerol (PG). Last, cardiolipin synthase catalyzes the synthesis of cardiolipin by transferring a phosphatidyl group from a second CDP-diacylglycerol to PG. It requires a divalent metal cation cofactor.

## Proteins
Glycerol-3-phosphate dehydrogenase [NAD(+)], cytoplasmic (GPD1, P21695); 1-Acyl-sn-glycerol-3-phosphate acyltransferase epsilon (AGPAT5, Q9NUQ2); Phosphatidate cytidylyltransferase 2 (CDS2, O95674); CDP-diacylglycerol--glycerol-3-phosphate 3-phosphatidyltransferase, mitochondrial (PGS1, Q32NB8); Phosphatidylglycerophosphatase and protein-tyrosine phosphatase 1 (PTPMT1, Q8WUK0); Cardiolipin synthase (CRLS1, Q9UJA2)

## Metabolites
CDP-DG(16:1(9Z)/18:1(9Z)); CDP-DG(18:1(9Z)/22:6(4Z,7Z,10Z,13Z,16Z,19Z)); Cytidine monophosphate; Cytidine triphosphate; Dihydroxyacetone phosphate; Docosahexaenoyl-CoA; Glycerol 3-phosphate; LysoPA(18:1(9Z)/0:0); NAD; NADH; Oleoyl-CoA; PA(18:1(9Z)/22:6(4Z,7Z,10Z,13Z,16Z,19Z)); PG(16:0/16:0); PGP(18:1(9Z)/22:6(4Z,7Z,10Z,13Z,16Z,19Z))

## Reactions among these elements
1. Dihydroxyacetone phosphate + NADH => Glycerol 3-phosphate + NAD; enzyme: Glycerol-3-phosphate dehydrogenase [NAD(+)], cytoplasmic (GPD1)
2. Oleoyl-CoA + Glycerol 3-phosphate => Coenzyme A + LysoPA(18:1(9Z)/0:0); enzyme: Glycerol-3-phosphate acyltransferase (GPAM), glycerol-3-phosphate acyltransferase
3. LysoPA(18:1(9Z)/0:0) + Docosahexaenoyl-CoA => PA(18:1(9Z)/22:6(4Z,7Z,10Z,13Z,16Z,19Z)) + Coenzyme A; enzyme: 1-Acyl-sn-glycerol-3-phosphate acyltransferase epsilon (AGPAT5)
4. Cytidine triphosphate + PA(18:1(9Z)/22:6(4Z,7Z,10Z,13Z,16Z,19Z)) => Pyrophosphate + CDP-DG(18:1(9Z)/22:6(4Z,7Z,10Z,13Z,16Z,19Z)); enzyme: Phosphatidate cytidylyltransferase 2 (CDS2)
5. CDP-DG(18:1(9Z)/22:6(4Z,7Z,10Z,13Z,16Z,19Z)) + Glycerol 3-phosphate => PGP(18:1(9Z)/22:6(4Z,7Z,10Z,13Z,16Z,19Z)) + Cytidine monophosphate; enzyme: CDP-diacylglycerol--glycerol-3-phosphate 3-phosphatidyltransferase, mitochondrial (PGS1)

## References
PMID 16678169, PMID 21173190, PMID 22409430, PMID 18238778, PMID 24549054, PMID 7772607, PMID 14702039, PMID 17974005